One subsystem of AGORA2 Helicobacter pylori CPY6311, a genome-scale metabolic model of Helicobacter pylori CPY6311, version 2.01: 220 reactions.
Reactions are grouped by the subsystem they have in other AGORA2 strains.

1. 7-Aminoclonazepam diffusion extracellular to periplasm
   7-Aminoclonazepam [extracellular] ⇌ 7-Aminoclonazepam [periplasm]

2. 7-Aminoclonazepam transport, reversible, hypothetical reaction, periplasmatic
   7-Aminoclonazepam [periplasm] ⇌ 7-Aminoclonazepam [cytoplasm]

3. acetoacetate diffusion extracellular to periplasm
   Acetoacetate [extracellular] ⇌ Acetoacetate [periplasm]

4. Acetoacetate Transport via Proton Symport, periplasmatic
   Acetoacetate [periplasm] + H+ [periplasm] ⇌ Acetoacetate [cytoplasm] + H+ [cytoplasm]

5. acetate diffusion extracellular to periplasm
   Acetate [extracellular] ⇌ Acetate [periplasm]

6. acetate transporter, periplasmatic
   Acetate [periplasm] ⇌ Acetate [cytoplasm]

7. Adenine diffusion extracellular to periplasm
   Adenine [extracellular] ⇌ Adenine [periplasm]

8. Adenosylcobalamin diffusion extracellular to periplasm
   Adenosylcobalamin [extracellular] ⇌ Adenosylcobalamin [periplasm]

9. Adenosylcobalamin transport via ABC system, periplasmatic
   Adenosylcobalamin [periplasm] + ATP [cytoplasm] + H2O [cytoplasm] → Adenosylcobalamin [cytoplasm] + ADP [cytoplasm] + H+ [cytoplasm] + phosphate [cytoplasm]

10. 2-Oxoglutarate diffusion extracellular to periplasm
   2-Oxoglutarate [extracellular] ⇌ 2-Oxoglutarate [periplasm]

11. 2-oxoglutarate reversible transport via symport, periplasmatic
   2-Oxoglutarate [periplasm] + H+ [periplasm] ⇌ 2-Oxoglutarate [cytoplasm] + H+ [cytoplasm]

12. L-alanyl-L-aspartate diffusion extracellular to periplasm
   L-alanyl-L-aspartate [extracellular] ⇌ L-alanyl-L-aspartate [periplasm]

13. L-alanyl-L-aspartate transport via ABC system, periplasmatic
   L-alanyl-L-aspartate [periplasm] + ATP [cytoplasm] + H2O [cytoplasm] → ADP [cytoplasm] + L-alanyl-L-aspartate [cytoplasm] + H+ [cytoplasm] + phosphate [cytoplasm]

14. L-alanyl-L-glutamine diffusion extracellular to periplasm
   L-alanyl-L-glutamine [extracellular] ⇌ L-alanyl-L-glutamine [periplasm]

15. L-alanyl-L-glutamine transport via ABC system, periplasmatic
   L-alanyl-L-glutamine [periplasm] + ATP [cytoplasm] + H2O [cytoplasm] → ADP [cytoplasm] + L-alanyl-L-glutamine [cytoplasm] + H+ [cytoplasm] + phosphate [cytoplasm]

16. L-alanyl-L-glutamate diffusion extracellular to periplasm
   L-alanyl-L-glutamate [extracellular] ⇌ L-alanyl-L-glutamate [periplasm]

17. L-alanyl-L-glutamate transport via ABC system, periplasmatic
   L-alanyl-L-glutamate [periplasm] + ATP [cytoplasm] + H2O [cytoplasm] → ADP [cytoplasm] + L-alanyl-L-glutamate [cytoplasm] + H+ [cytoplasm] + phosphate [cytoplasm]

18. L-alanylglycine diffusion extracellular to periplasm
   L-alanylglycine [extracellular] ⇌ L-alanylglycine [periplasm]

19. L-alanylglycine transport via ABC system, periplasmatic
   L-alanylglycine [periplasm] + ATP [cytoplasm] + H2O [cytoplasm] → ADP [cytoplasm] + L-alanylglycine [cytoplasm] + H+ [cytoplasm] + phosphate [cytoplasm]

20. L-alanyl-L-histidine diffusion extracellular to periplasm
   L-alanyl-L-histidine [extracellular] ⇌ L-alanyl-L-histidine [periplasm]

21. L-alanyl-L-histidine transport via ABC system, periplasmatic
   L-alanyl-L-histidine [periplasm] + ATP [cytoplasm] + H2O [cytoplasm] → ADP [cytoplasm] + L-alanyl-L-histidine [cytoplasm] + H+ [cytoplasm] + phosphate [cytoplasm]

22. L-alanyl-L-leucine diffusion extracellular to periplasm
   L-alanyl-L-leucine [extracellular] ⇌ L-alanyl-L-leucine [periplasm]

23. L-alanyl-L-leucine transport via ABC system, periplasmatic
   L-alanyl-L-leucine [periplasm] + ATP [cytoplasm] + H2O [cytoplasm] → ADP [cytoplasm] + L-alanyl-L-leucine [cytoplasm] + H+ [cytoplasm] + phosphate [cytoplasm]

24. L-alanyl-L-threonine diffusion extracellular to periplasm
   L-alanyl-L-threonine [extracellular] ⇌ L-alanyl-L-threonine [periplasm]

25. L-alanyl-L-threonine transport via ABC system, periplasmatic
   L-alanyl-L-threonine [periplasm] + ATP [cytoplasm] + H2O [cytoplasm] → ADP [cytoplasm] + L-alanyl-L-threonine [cytoplasm] + H+ [cytoplasm] + phosphate [cytoplasm]

26. L-alanine diffusion extracellular to periplasm
   L-alanine [extracellular] ⇌ L-alanine [periplasm]

27. L-Alanine Reversible Transport via Proton Symport, periplasmatic
   L-alanine [periplasm] + H+ [periplasm] ⇌ L-alanine [cytoplasm] + H+ [cytoplasm]

28. 7-Amino Nitrozepam diffusion extracellular to periplasm
   7-Amino Nitrozepam [extracellular] ⇌ 7-Amino Nitrozepam [periplasm]

29. 7-Amino Nitrozepam transport, reversible, hypothetical reaction, periplasmatic
   7-Amino Nitrozepam [periplasm] ⇌ 7-Amino Nitrozepam [cytoplasm]

30. L-arginine diffusion extracellular to periplasm
   L-arginine [extracellular] ⇌ L-arginine [periplasm]

31. L arginine transport in via proton symport, periplasmatic
   L-arginine [periplasm] + H+ [periplasm] → L-arginine [cytoplasm] + H+ [cytoplasm]

32. L-asparagine diffusion extracellular to periplasm
   L-asparagine [extracellular] ⇌ L-asparagine [periplasm]

33. L-asparagine reversible transport via proton symport, periplasmatic
   L-asparagine [periplasm] + H+ [periplasm] ⇌ L-asparagine [cytoplasm] + H+ [cytoplasm]

34. L-aspartate diffusion extracellular to periplasm
   L-aspartate [extracellular] ⇌ L-aspartate [periplasm]

35. L-aspartate reversible transport via proton symport, periplasmatic
   L-aspartate [periplasm] + H+ [periplasm] ⇌ L-aspartate [cytoplasm] + H+ [cytoplasm]

36. Biotin diffusion extracellular to periplasm
   Biotin [extracellular] ⇌ Biotin [periplasm]

37. butyrate diffusion extracellular to periplasm
   Butyrate [extracellular] ⇌ Butyrate [periplasm]

38. Butyrate Transport via Proton Symport, Reversible, periplasmatic
   Butyrate [periplasm] + H+ [periplasm] ⇌ Butyrate [cytoplasm] + H+ [cytoplasm]

39. Benzamide transport via proton symport, periplasm
   Benzamide [periplasm] + H+ [periplasm] ⇌ Benzamide [cytoplasm] + H+ [cytoplasm]

40. beta-glucuronidase reaction product export Benzoate, periplasmatic
   benzoate [cytoplasm] → benzoate [periplasm]

41. benzoate diffusion extracellular to periplasm
   benzoate [extracellular] ⇌ benzoate [periplasm]

42. chenodeoxycholate diffusion extracellular to periplasm
   chenodeoxycholate [extracellular] ⇌ chenodeoxycholate [periplasm]

43. calcium(2+) diffusion extracellular to periplasm, EC 3.6.3.8
   calcium(2+) [extracellular] ⇌ calcium(2+) [periplasm]

44. Calcium transport via proton antiport, irreversible, periplasmatic
   calcium(2+) [periplasm] + H+ [cytoplasm] → calcium(2+) [cytoplasm] + H+ [periplasm]

45. cadmium transport out via ABC system, periplasmatic
   ATP [cytoplasm] + Cadmium [cytoplasm] + H2O [cytoplasm] → ADP [cytoplasm] + Cadmium [periplasm] + H+ [cytoplasm] + phosphate [cytoplasm]

46. Cadmium diffusion extracellular to periplasm
   Cadmium [extracellular] ⇌ Cadmium [periplasm]

47. L-cysteinylglycine diffusion extracellular to periplasm
   L-cysteinylglycine [extracellular] ⇌ L-cysteinylglycine [periplasm]

48. L-cysteinylglycine transport via ABC system, periplasmatic
   ATP [cytoplasm] + L-cysteinylglycine [periplasm] + H2O [cytoplasm] → ADP [cytoplasm] + L-cysteinylglycine [cytoplasm] + H+ [cytoplasm] + phosphate [cytoplasm]

49. Chloramphenicol diffusion extracellular to periplasm
   Chloramphenicol [extracellular] ⇌ Chloramphenicol [periplasm]

50. Chloramphenicol transport, reversible, hypothetical reaction, periplasmatic
   Chloramphenicol [periplasm] ⇌ Chloramphenicol [cytoplasm]

51. Cholate diffusion extracellular to periplasm
   Cholate [extracellular] ⇌ Cholate [periplasm]

52. Chloride diffusion extracellular to periplasm
   Chloride [extracellular] ⇌ Chloride [periplasm]

53. Major Facilitator(MFS) TCDB:2.A.1.14.6, periplasmatic
   Chloride [periplasm] ⇌ Chloride [cytoplasm]

54. carbon dioxide diffusion extracellular to periplasm
   CO2 [extracellular] ⇌ CO2 [periplasm]

55. CO2 Transporter via Diffusion, periplasmatic
   CO2 [periplasm] ⇌ CO2 [cytoplasm]

56. Co2+ diffusion extracellular to periplasm
   Co2+ [extracellular] ⇌ Co2+ [periplasm]

57. cobalt transport in/out via permease (no H+), periplasmatic
   Co2+ [cytoplasm] ⇌ Co2+ [periplasm]

58. Cu2+ diffusion extracellular to periplasm
   Cu2+ [extracellular] ⇌ Cu2+ [periplasm]

59. Copper transport via ABC system, periplasmatic
   ATP [cytoplasm] + Cu2+ [periplasm] + H2O [cytoplasm] → ADP [cytoplasm] + Cu2+ [cytoplasm] + H+ [cytoplasm] + phosphate [cytoplasm]

60. Copper export via ATPase, periplasmatic
   ATP [cytoplasm] + Cu2+ [cytoplasm] + H2O [cytoplasm] → ADP [cytoplasm] + Cu2+ [periplasm] + H+ [cytoplasm] + phosphate [cytoplasm]

61. L-cysteine diffusion extracellular to periplasm
   L-cysteine [extracellular] ⇌ L-cysteine [periplasm]

62. L-cysteine reversible transport via proton symport, periplasmatic
   L-cysteine [periplasm] + H+ [periplasm] ⇌ L-cysteine [cytoplasm] + H+ [cytoplasm]

63. Clonazepam diffusion extracellular to periplasm
   Clonazepam [extracellular] ⇌ Clonazepam [periplasm]

64. Clonazepam transport, reversible, hypothetical reaction, periplasmatic
   Clonazepam [periplasm] ⇌ Clonazepam [cytoplasm]

65. deoxycholic acid diffusion extracellular to periplasm
   deoxycholic acid [extracellular] ⇌ deoxycholic acid [periplasm]

66. laurate diffusion extracellular to periplasm
   laurate [extracellular] ⇌ laurate [periplasm]

67. Fatty acid (dodecanoate) transport via facilitated irreversible diffusion, periplasmatic
   laurate [periplasm] ⇌ laurate [cytoplasm]

68. glycochenodeoxycholate diffusion extracellular to periplasm
   glycochenodeoxycholate [extracellular] ⇌ glycochenodeoxycholate [periplasm]

69. Fe2+ diffusion extracellular to periplasm
   Fe2+ [extracellular] ⇌ Fe2+ [periplasm]

70. iron (II) transport via ABC system, periplasmatic
   ATP [cytoplasm] + Fe2+ [periplasm] + H2O [cytoplasm] → ADP [cytoplasm] + Fe2+ [cytoplasm] + H+ [cytoplasm] + phosphate [cytoplasm]

71. Fe3+ diffusion extracellular to periplasm
   Fe3+ [extracellular] ⇌ Fe3+ [periplasm]

72. iron (III) transport via ABC system, periplasmatic, EC 3.6.3.30
   ATP [cytoplasm] + Fe3+ [periplasm] + H2O [cytoplasm] → ADP [cytoplasm] + Fe3+ [cytoplasm] + H+ [cytoplasm] + phosphate [cytoplasm]

73. Folate diffusion extracellular to periplasm
   Folate [extracellular] ⇌ Folate [periplasm]

74. FOLt, periplasmatic
   Folate [periplasm] + H+ [periplasm] ⇌ Folate [cytoplasm] + H+ [cytoplasm]

75. Fumarate diffusion extracellular to periplasm
   Fumarate [extracellular] ⇌ Fumarate [periplasm]

76. fumarate reversible transport via symport, periplasmatic
   Fumarate [periplasm] + H+ [periplasm] ⇌ Fumarate [cytoplasm] + H+ [cytoplasm]

77. D-Galactose diffusion extracellular to periplasm
   D-Galactose [extracellular] ⇌ D-Galactose [periplasm]

78. D-Galactose Transport via Proton Symport, periplasmatic
   D-Galactose [periplasm] + 2 H+ [periplasm] ⇌ D-Galactose [cytoplasm] + 2 H+ [cytoplasm]

79. Glycocholate diffusion extracellular to periplasm
   glycocholate [extracellular] ⇌ glycocholate [periplasm]

80. D-gluconate diffusion extracellular to periplasm
   D-gluconate [extracellular] ⇌ D-gluconate [periplasm]

81. D-gluconate transport via proton symport, reversible, periplasmatic
   D-gluconate [periplasm] + H+ [periplasm] ⇌ D-gluconate [cytoplasm] + H+ [cytoplasm]

82. D-glucose diffusion extracellular to periplasm
   D-glucose [extracellular] ⇌ D-glucose [periplasm]

83. D-glucose transport in via proton symport, periplasmatic
   D-glucose [periplasm] + H+ [periplasm] → D-glucose [cytoplasm] + H+ [cytoplasm]

84. L-glutamine diffusion extracellular to periplasm
   L-glutamine [extracellular] ⇌ L-glutamine [periplasm]

85. L-glutamine transport via ABC system, periplasmatic, EC 3.6.3.21
   ATP [cytoplasm] + L-glutamine [periplasm] + H2O [cytoplasm] → ADP [cytoplasm] + L-glutamine [cytoplasm] + H+ [cytoplasm] + phosphate [cytoplasm]

86. L-glutamate diffusion extracellular to periplasm
   L-glutamate [extracellular] ⇌ L-glutamate [periplasm]

87. Na+/glutamate symport (reversible), periplasmatic
   L-glutamate [periplasm] + Sodium [periplasm] ⇌ L-glutamate [cytoplasm] + Sodium [cytoplasm]

88. Glycyl-L-asparagine diffusion extracellular to periplasm
   Glycyl-L-asparagine [extracellular] ⇌ Glycyl-L-asparagine [periplasm]

89. Glycyl-L-asparagine transport via ABC system, periplasmatic
   ATP [cytoplasm] + Glycyl-L-asparagine [periplasm] + H2O [cytoplasm] → ADP [cytoplasm] + Glycyl-L-asparagine [cytoplasm] + H+ [cytoplasm] + phosphate [cytoplasm]

90. Glycyl-L-aspartate diffusion extracellular to periplasm
   Glycyl-L-aspartate [extracellular] ⇌ Glycyl-L-aspartate [periplasm]

91. Glycyl-L-aspartate transport via ABC system, periplasmatic
   ATP [cytoplasm] + Glycyl-L-aspartate [periplasm] + H2O [cytoplasm] → ADP [cytoplasm] + Glycyl-L-aspartate [cytoplasm] + H+ [cytoplasm] + phosphate [cytoplasm]

92. glycine betaine diffusion extracellular to periplasm
   glycine betaine [extracellular] ⇌ glycine betaine [periplasm]

93. Glycine betaine transport via ABC system, periplasmatic
   ATP [cytoplasm] + glycine betaine [periplasm] + H2O [cytoplasm] → ADP [cytoplasm] + glycine betaine [cytoplasm] + H+ [cytoplasm] + phosphate [cytoplasm]

94. Gly-Cys diffusion extracellular to periplasm
   Gly-Cys [extracellular] ⇌ Gly-Cys [periplasm]

95. Gly-Cys ABC transporter, periplasmatic
   ATP [cytoplasm] + Gly-Cys [periplasm] + H2O [cytoplasm] → ADP [cytoplasm] + Gly-Cys [cytoplasm] + H+ [cytoplasm] + phosphate [cytoplasm]

96. Glycyl-L-glutamine diffusion extracellular to periplasm
   Glycyl-L-glutamine [extracellular] ⇌ Glycyl-L-glutamine [periplasm]

97. Glycyl-L-glutamine transport via ABC system, periplasmatic
   ATP [cytoplasm] + Glycyl-L-glutamine [periplasm] + H2O [cytoplasm] → ADP [cytoplasm] + Glycyl-L-glutamine [cytoplasm] + H+ [cytoplasm] + phosphate [cytoplasm]

98. Glycyl-L-glutamate diffusion extracellular to periplasm
   Glycyl-L-glutamate [extracellular] ⇌ Glycyl-L-glutamate [periplasm]

99. Glycyl-L-glutamate transport via ABC system, periplasmatic
   ATP [cytoplasm] + Glycyl-L-glutamate [periplasm] + H2O [cytoplasm] → ADP [cytoplasm] + Glycyl-L-glutamate [cytoplasm] + H+ [cytoplasm] + phosphate [cytoplasm]

100. Glycylleucine diffusion extracellular to periplasm
   Glycylleucine [extracellular] ⇌ Glycylleucine [periplasm]

101. Transport of Glycylleucine by the Apical Pept1 Amino Acid Transporters, periplasmatic
   Glycylleucine [periplasm] + H+ [periplasm] → Glycylleucine [cytoplasm] + H+ [cytoplasm]

102. Glycyl-L-methionine diffusion extracellular to periplasm
   Glycyl-L-methionine [extracellular] ⇌ Glycyl-L-methionine [periplasm]

103. Glycyl-L-methionine transport via ABC system, periplasmatic
   ATP [cytoplasm] + Glycyl-L-methionine [periplasm] + H2O [cytoplasm] → ADP [cytoplasm] + Glycyl-L-methionine [cytoplasm] + H+ [cytoplasm] + phosphate [cytoplasm]

104. Glycylphenylalanine diffusion extracellular to periplasm
   Glycylphenylalanine [extracellular] ⇌ Glycylphenylalanine [periplasm]

105. Glycyl-L-phenylalanine transport via ABC system, periplasmatic
   ATP [cytoplasm] + Glycylphenylalanine [periplasm] + H2O [cytoplasm] → ADP [cytoplasm] + Glycylphenylalanine [cytoplasm] + H+ [cytoplasm] + phosphate [cytoplasm]

106. Glycylproline diffusion extracellular to periplasm
   Glycylproline [extracellular] ⇌ Glycylproline [periplasm]

107. Glycyl-L-proline transport via ABC system, periplasmatic
   ATP [cytoplasm] + Glycylproline [periplasm] + H2O [cytoplasm] → ADP [cytoplasm] + Glycylproline [cytoplasm] + H+ [cytoplasm] + phosphate [cytoplasm]

108. Glycyl-L-tyrosine diffusion extracellular to periplasm
   Glycyl-L-tyrosine [extracellular] ⇌ Glycyl-L-tyrosine [periplasm]

109. Glycyl-L-tyrosine transport via ABC system, periplasmatic
   ATP [cytoplasm] + Glycyl-L-tyrosine [periplasm] + H2O [cytoplasm] → ADP [cytoplasm] + Glycyl-L-tyrosine [cytoplasm] + H+ [cytoplasm] + phosphate [cytoplasm]

110. Glycine diffusion extracellular to periplasm
   Glycine [extracellular] ⇌ Glycine [periplasm]

111. Water diffusion extracellular to periplasm
   H2O [extracellular] ⇌ H2O [periplasm]

112. H2O Transport via Diffusion, periplasmatic
   H2O [periplasm] ⇌ H2O [cytoplasm]

113. Hydrogen sulfide diffusion extracellular to periplasm
   Hydrogen sulfide [extracellular] ⇌ Hydrogen sulfide [periplasm]

114. h2s transport (diffusion), periplasmatic
   Hydrogen sulfide [periplasm] ⇌ Hydrogen sulfide [cytoplasm]

115. Mercury (Hg+2) ABC transporter, periplasmatic
   ATP [cytoplasm] + H2O [cytoplasm] + Hg2+ [cytoplasm] → ADP [cytoplasm] + H+ [cytoplasm] + Hg2+ [periplasm] + phosphate [cytoplasm]

116. Hg2+ diffusion extracellular to periplasm
   Hg2+ [extracellular] ⇌ Hg2+ [periplasm]

117. L-histidine diffusion extracellular to periplasm
   L-histidine [extracellular] ⇌ L-histidine [periplasm]

118. L-histidine reversible transport via proton symport, periplasmatic
   H+ [periplasm] + L-histidine [periplasm] ⇌ H+ [cytoplasm] + L-histidine [cytoplasm]

119. Hypoxanthine diffusion extracellular to periplasm
   Hypoxanthine [extracellular] ⇌ Hypoxanthine [periplasm]

120. Hypoxanthine Transport, periplasmatic
   Hypoxanthine [periplasm] ⇌ Hypoxanthine [cytoplasm]

121. proton diffusion extracellular to periplasm
   H+ [extracellular] ⇌ H+ [periplasm]

122. L-isoleucine diffusion extracellular to periplasm
   L-isoleucine [extracellular] ⇌ L-isoleucine [periplasm]

123. L-isoleucine reversible transport via proton symport, periplasmatic
   H+ [periplasm] + L-isoleucine [periplasm] ⇌ H+ [cytoplasm] + L-isoleucine [cytoplasm]

124. potassium diffusion extracellular to periplasm
   potassium [extracellular] ⇌ potassium [periplasm]

125. potassium transport via uniport reversible (facilitated diffusion), periplasmatic
   potassium [periplasm] ⇌ potassium [cytoplasm]

126. ZN2t4, periplasmatic
   H+ [periplasm] + potassium [periplasm] + Zinc [cytoplasm] ⇌ H+ [cytoplasm] + potassium [cytoplasm] + Zinc [periplasm]

127. Zinc diffusion extracellular to periplasm
   Zinc [extracellular] ⇌ Zinc [periplasm]

128. L-lactate diffusion extracellular to periplasm
   L-lactate [extracellular] ⇌ L-lactate [periplasm]

129. L-Lactate Reversible Transport via Proton Symport, periplasmatic
   H+ [periplasm] + L-lactate [periplasm] ⇌ H+ [cytoplasm] + L-lactate [cytoplasm]

130. L-leucine diffusion extracellular to periplasm
   L-leucine [extracellular] ⇌ L-leucine [periplasm]

131. L-leucine reversible transport via proton symport, periplasmatic
   H+ [periplasm] + L-leucine [periplasm] ⇌ H+ [cytoplasm] + L-leucine [cytoplasm]

132. L-lysine diffusion extracellular to periplasm
   L-lysine [extracellular] ⇌ L-lysine [periplasm]

133. L-lysine transport out via proton antiport reversible, periplasmatic
   H+ [periplasm] + L-lysine [cytoplasm] ⇌ H+ [cytoplasm] + L-lysine [periplasm]

134. Glycodeoxycholic Acid diffusion extracellular to periplasm
   Glycodeoxycholic Acid [extracellular] ⇌ Glycodeoxycholic Acid [periplasm]

135. (S)-malate(2-) diffusion extracellular to periplasm
   L-malate [extracellular] ⇌ L-malate [periplasm]

136. na1[c]/malate symporter, periplasmatic
   L-malate [periplasm] + Sodium [periplasm] ⇌ L-malate [cytoplasm] + Sodium [cytoplasm]

137. L-malate reversible transport via proton symport, periplasmatic
   H+ [periplasm] + L-malate [periplasm] ⇌ H+ [cytoplasm] + L-malate [cytoplasm]

138. L-methionyl-L-alanine diffusion extracellular to periplasm
   L-methionyl-L-alanine [extracellular] ⇌ L-methionyl-L-alanine [periplasm]

139. L-methionyl-L-alanine transport via ABC system, periplasmatic
   ATP [cytoplasm] + H2O [cytoplasm] + L-methionyl-L-alanine [periplasm] → ADP [cytoplasm] + H+ [cytoplasm] + L-methionyl-L-alanine [cytoplasm] + phosphate [cytoplasm]

140. L-methionine-R-sulfoxide diffusion extracellular to periplasm
   L-methionine-R-sulfoxide [extracellular] ⇌ L-methionine-R-sulfoxide [periplasm]

141. L-methionine R-oxide transport via ABC system, periplasmatic
   ATP [cytoplasm] + H2O [cytoplasm] + L-methionine-R-sulfoxide [periplasm] → ADP [cytoplasm] + H+ [cytoplasm] + L-methionine-R-sulfoxide [cytoplasm] + phosphate [cytoplasm]

142. L-Methionine Sulfoxide diffusion extracellular to periplasm
   L-Methionine Sulfoxide [extracellular] ⇌ L-Methionine Sulfoxide [periplasm]

143. L-methionine S-oxide transport via ABC system, periplasmatic
   ATP [cytoplasm] + H2O [cytoplasm] + L-Methionine Sulfoxide [periplasm] → ADP [cytoplasm] + H+ [cytoplasm] + L-Methionine Sulfoxide [cytoplasm] + phosphate [cytoplasm]

144. D-Methionine diffusion extracellular to periplasm
   D-Methionine [extracellular] ⇌ D-Methionine [periplasm]

145. D-methionine transport via ABC system, periplasmatic
   ATP [cytoplasm] + H2O [cytoplasm] + D-Methionine [periplasm] → ADP [cytoplasm] + H+ [cytoplasm] + D-Methionine [cytoplasm] + phosphate [cytoplasm]

146. L-methionine diffusion extracellular to periplasm
   L-methionine [extracellular] ⇌ L-methionine [periplasm]

147. L-methionine transport via ABC system, periplasmatic
   ATP [cytoplasm] + H2O [cytoplasm] + L-methionine [periplasm] → ADP [cytoplasm] + H+ [cytoplasm] + L-methionine [cytoplasm] + phosphate [cytoplasm]

148. magnesium diffusion extracellular to periplasm
   magnesium [extracellular] ⇌ magnesium [periplasm]

149. magnesium transport via ABC system, periplasmatic
   ATP [cytoplasm] + H2O [cytoplasm] + magnesium [periplasm] → ADP [cytoplasm] + H+ [cytoplasm] + magnesium [cytoplasm] + phosphate [cytoplasm]

150. magnesium transport in/out via permease (no H+), periplasmatic
   magnesium [cytoplasm] ⇌ magnesium [periplasm]

151. Menaquinone Secretion/ Uptake (Menaquinone 8), periplasmatic
   Menaquinone 8 [cytoplasm] ⇌ Menaquinone 8 [periplasm]

152. Menaquinone 8 diffusion extracellular to periplasm
   Menaquinone 8 [extracellular] ⇌ Menaquinone 8 [periplasm]

153. Mn2+ diffusion extracellular to periplasm
   Mn2+ [extracellular] ⇌ Mn2+ [periplasm]

154. manganese transport in via proton symport, periplasmatic
   H+ [periplasm] + Mn2+ [periplasm] → H+ [cytoplasm] + Mn2+ [cytoplasm]

155. Sodium diffusion extracellular to periplasm
   Sodium [extracellular] ⇌ Sodium [periplasm]

156. nark, periplasmatic
   Nitrite [cytoplasm] → Nitrite [periplasm]

157. Nitrite diffusion extracellular to periplasm
   Nitrite [extracellular] ⇌ Nitrite [periplasm]

158. sodium transport out via proton antiport, periplasmatic
   H+ [periplasm] + Sodium [cytoplasm] → H+ [cytoplasm] + Sodium [periplasm]

159. Nicotinamide transport by proton symport reversible, periplasmatic
   H+ [cytoplasm] + Nicotinamide [cytoplasm] ⇌ H+ [periplasm] + Nicotinamide [periplasm]

160. Nicotinamide diffusion extracellular to periplasm
   Nicotinamide [extracellular] ⇌ Nicotinamide [periplasm]

161. Nitrosochloramphenicol diffusion extracellular to periplasm
   Nitrosochloramphenicol [extracellular] ⇌ Nitrosochloramphenicol [periplasm]

162. Nitrosochloramphenicol transport, reversible, hypothetical reaction, periplasmatic
   Nitrosochloramphenicol [periplasm] ⇌ Nitrosochloramphenicol [cytoplasm]

163. Transport of Ammonium ion, periplasmatic
   Ammonium [periplasm] ⇌ Ammonium [cytoplasm]

164. Ammonium diffusion extracellular to periplasm
   Ammonium [extracellular] ⇌ Ammonium [periplasm]

165. nickel diffusion extracellular to periplasm
   nickel [extracellular] ⇌ nickel [periplasm]

166. nickel transport via ABC system, periplasmatic
   ATP [cytoplasm] + H2O [cytoplasm] + nickel [periplasm] → ADP [cytoplasm] + H+ [cytoplasm] + nickel [cytoplasm] + phosphate [cytoplasm]

167. Nitrazepam, Benzalin, Neozepam diffusion extracellular to periplasm
   Nitrazepam, Benzalin, Neozepam [extracellular] ⇌ Nitrazepam, Benzalin, Neozepam [periplasm]

168. Nitrazepam transport, reversible, hypothetical reaction, periplasmatic
   Nitrazepam, Benzalin, Neozepam [periplasm] ⇌ Nitrazepam, Benzalin, Neozepam [cytoplasm]

169. O2 transport in via diffusion, periplasmatic
   O2 [periplasm] → O2 [cytoplasm]

170. O2 diffusion extracellular to periplasm
   O2 [extracellular] ⇌ O2 [periplasm]

171. Lead diffusion extracellular to periplasm
   Lead [extracellular] ⇌ Lead [periplasm]

172. Lead (Pb+2) ABC transporter, periplasmatic
   ATP [cytoplasm] + H2O [cytoplasm] + Lead [cytoplasm] → ADP [cytoplasm] + H+ [cytoplasm] + Lead [periplasm] + phosphate [cytoplasm]

173. Protoheme diffusion extracellular to periplasm
   Protoheme [extracellular] ⇌ Protoheme [periplasm]

174. Heme transport via ABC system, periplasmatic
   ATP [cytoplasm] + H2O [cytoplasm] + Protoheme [periplasm] → ADP [cytoplasm] + H+ [cytoplasm] + Protoheme [cytoplasm] + phosphate [cytoplasm]

175. L-phenylalanine diffusion extracellular to periplasm
   L-phenylalanine [extracellular] ⇌ L-phenylalanine [periplasm]

176. L-phenylalanine reversible transport via proton symport, periplasmatic
   H+ [periplasm] + L-phenylalanine [periplasm] ⇌ H+ [cytoplasm] + L-phenylalanine [cytoplasm]

177. Pimelate diffusion extracellular to periplasm
   Pimelate [extracellular] ⇌ Pimelate [periplasm]

178. pimelate transport via diffusion, reversible, periplasmatic
   Pimelate [periplasm] ⇌ Pimelate [cytoplasm]

179. Transport of Orthophosphate, periplasmatic
   H+ [periplasm] + phosphate [periplasm] ⇌ H+ [cytoplasm] + phosphate [cytoplasm]

180. hydrogenphosphate diffusion extracellular to periplasm
   phosphate [extracellular] ⇌ phosphate [periplasm]

181. (R)-Pantothenate diffusion extracellular to periplasm
   (R)-Pantothenate [extracellular] ⇌ (R)-Pantothenate [periplasm]

182. Pantothenate sodium symporter, periplasmatic
   Sodium [periplasm] + (R)-Pantothenate [periplasm] → Sodium [cytoplasm] + (R)-Pantothenate [cytoplasm]

183. Diphosphate export via proton symport, periplasmatic
   H+ [cytoplasm] + Diphosphate [cytoplasm] → H+ [periplasm] + Diphosphate [periplasm]

184. Diphosphate diffusion extracellular to periplasm
   Diphosphate [extracellular] ⇌ Diphosphate [periplasm]

185. L-proline diffusion extracellular to periplasm
   L-proline [extracellular] ⇌ L-proline [periplasm]

186. Transport of Proline via Pat4, periplasmatic
   L-proline [periplasm] ⇌ L-proline [cytoplasm]

187. L-proline transport via ABC system, periplasmatic
   ATP [cytoplasm] + H2O [cytoplasm] + L-proline [periplasm] → ADP [cytoplasm] + H+ [cytoplasm] + phosphate [cytoplasm] + L-proline [cytoplasm]

188. L proline transport in via proton symport, periplasmatic
   H+ [periplasm] + L-proline [periplasm] → H+ [cytoplasm] + L-proline [cytoplasm]

189. Na+/Proline-L Symporter, periplasmatic
   Sodium [periplasm] + L-proline [periplasm] → Sodium [cytoplasm] + L-proline [cytoplasm]

190. Putrescine diffusion extracellular to periplasm
   Putrescine [extracellular] ⇌ Putrescine [periplasm]

191. putrescine transport in via proton symport, periplasmatic
   H+ [periplasm] + Putrescine [periplasm] → H+ [cytoplasm] + Putrescine [cytoplasm]

192. Pyridoxine diffusion extracellular to periplasm
   Pyridoxine [extracellular] ⇌ Pyridoxine [periplasm]

193. Pyridoxine transport via ECF transporter, periplasmatic
   ATP [cytoplasm] + H2O [cytoplasm] + Pyridoxine [periplasm] → ADP [cytoplasm] + H+ [cytoplasm] + phosphate [cytoplasm] + Pyridoxine [cytoplasm]

194. pyruvate diffusion extracellular to periplasm
   Pyruvate [extracellular] ⇌ Pyruvate [periplasm]

195. Transport of Pyruvate Reversible via Proton Symport, periplasmatic
   H+ [periplasm] + Pyruvate [periplasm] ⇌ H+ [cytoplasm] + Pyruvate [cytoplasm]

196. Riboflavin diffusion extracellular to periplasm
   Riboflavin [extracellular] ⇌ Riboflavin [periplasm]

197. riboflavin transport in via proton symport reversible, periplasmatic
   H+ [periplasm] + Riboflavin [periplasm] ⇌ H+ [cytoplasm] + Riboflavin [cytoplasm]

198. L-serine diffusion extracellular to periplasm
   L-serine [extracellular] ⇌ L-serine [periplasm]

199. Major Facilitator (Mfs) Tcdb:2.A.18.8.1, periplasmatic
   H+ [periplasm] + L-serine [periplasm] → H+ [cytoplasm] + L-serine [cytoplasm]

200. Major Facilitator (Mfs) Tcdb:2.A.1.44.1, periplasmatic
   L-serine [periplasm] ⇌ L-serine [cytoplasm]

201. sulfate diffusion extracellular to periplasm
   sulfate [extracellular] ⇌ sulfate [periplasm]

202. sulfate transport in via proton symport, periplasmatic
   H+ [periplasm] + sulfate [periplasm] ⇌ H+ [cytoplasm] + sulfate [cytoplasm]

203. Spermidine diffusion extracellular to periplasm
   Spermidine [extracellular] ⇌ Spermidine [periplasm]

204. spermidine transport via ABC system, periplasmatic, EC 3.6.3.31
   ATP [cytoplasm] + H2O [cytoplasm] + Spermidine [periplasm] → ADP [cytoplasm] + H+ [cytoplasm] + phosphate [cytoplasm] + Spermidine [cytoplasm]

205. Succinate diffusion extracellular to periplasm
   Succinate [extracellular] ⇌ Succinate [periplasm]

206. succinate transport via proton symport, periplasmatic
   H+ [periplasm] + Succinate [periplasm] ⇌ H+ [cytoplasm] + Succinate [cytoplasm]

207. Taurine diffusion extracellular to periplasm
   Taurine [extracellular] ⇌ Taurine [periplasm]

208. Taurocholate diffusion extracellular to periplasm
   taurocholate [extracellular] ⇌ taurocholate [periplasm]

209. taurochenodeoxycholate diffusion extracellular to periplasm
   taurochenodeoxycholate [extracellular] ⇌ taurochenodeoxycholate [periplasm]

210. Taurodeoxycholic acid diffusion extracellular to periplasm
   Taurodeoxycholic acid [extracellular] ⇌ Taurodeoxycholic acid [periplasm]

211. Thiamin diffusion extracellular to periplasm
   Thiamin [extracellular] ⇌ Thiamin [periplasm]

212. Thiamine Transport in via Proton Antiport, periplasmatic
   H+ [cytoplasm] + Thiamin [periplasm] ⇌ H+ [periplasm] + Thiamin [cytoplasm]

213. Thymidine diffusion extracellular to periplasm
   Thymidine [extracellular] ⇌ Thymidine [periplasm]

214. Thymidine Transport in via Proton Symport Reversible, periplasmatic
   H+ [periplasm] + Thymidine [periplasm] ⇌ H+ [cytoplasm] + Thymidine [cytoplasm]

215. tetradecanoate (n-C14:0) diffusion extracellular to periplasm
   tetradecanoate (n-C14:0) [extracellular] ⇌ tetradecanoate (n-C14:0) [periplasm]

216. Tetradecanoate transport via proton symport, periplasmatic
   H+ [periplasm] + tetradecanoate (n-C14:0) [periplasm] → H+ [cytoplasm] + tetradecanoate (n-C14:0) [cytoplasm]

217. Urea diffusion extracellular to periplasm
   Urea [extracellular] ⇌ Urea [periplasm]

218. Urea Transport via Facilitate Diffusion, periplasmatic
   Urea [periplasm] ⇌ Urea [cytoplasm]

219. L-valine diffusion extracellular to periplasm
   L-valine [extracellular] ⇌ L-valine [periplasm]

220. L-valine reversible transport via proton symport, periplasmatic
   H+ [periplasm] + L-valine [periplasm] ⇌ H+ [cytoplasm] + L-valine [cytoplasm]

Subsystem: Transport, periplasmatic